AGORA2 Helicobacter pylori Gambia94 24: O-glycan degradation
Organism: Helicobacter pylori Gambia94 24
4 reactions and 1 gene.
Reactions are grouped by the subsystem they have in other AGORA2 strains.

1. GD1b synthase
   CMP-N-acetyl-beta-neuraminate(2-) + ganglioside GM1 <=> CMP + GD1b + H+  (cytoplasm)
   Genes: HPGAM_RS04630

2. GD2 synthase
   N-Acetyl-D-galactosaminyl-1,4-beta-N-acetylneuraminyl-2,3-alpha-D- galactosyl-1,4-beta-D-glucosylceramide + CMP-N-acetyl-beta-neuraminate(2-) <=> CMP + GD2 + H+  (cytoplasm)
   Genes: HPGAM_RS04630

3. GQ1 synthase
   CMP-N-acetyl-beta-neuraminate(2-) + GT1a <=> CMP + GQ1 + H+  (cytoplasm)
   Genes: HPGAM_RS04630

4. GT1b synthase
   CMP-N-acetyl-beta-neuraminate(2-) + N-acetylneuraminosyl-D-galactosyl-N-acetyl-D-galactosaminyl-(N-acetylneuraminosyl)-D-galactosyl-D-glucosylceramide dianion <=> CMP + GT1b + H+  (cytoplasm)
   Genes: HPGAM_RS04630